Organism: Homo sapiens
Category: Metabolite Pathway / Metabolic

## Summary
A triglyceride (TG, triacylglycerol, TAG, or triacylglyceride) is an ester derived from glycerol and three fatty acids. Triglycerides are the main constituents of body fat in humans and other animals, as well as vegetable fat. They are also present in the blood to enable the bidirectional transference of adipose fat and blood glucose from the liver, and are a major component of human skin oils. (Wikipedia) De novo biosynthesis of triglycerides is also known as the phosphatidic acid pathway, and it is mainly associated with the liver and adipose tissue. All membrane-localized enzymes are coloured dark green in the image. First, dihydroxyacetone phosphate (or glycerone phosphate) from glycolysis is used by the cytosolic enzyme glycerol-3-phosphate dehydrogenase [NAD(+)] to synthesize sn-glycerol 3-phosphate. Second, the mitochondrial outer membrane enzyme glycerol-3-phosphate acyltransferase esterifies an acyl-group to the sn-1 position of sn-glycerol 3-phosphate to form 1-acyl-sn-glycerol 3-phosphate (lysophosphatidic acid or LPA). The next three steps are localized to the endoplasmic reticulum membrane. The enzyme 1-acyl-sn-glycerol-3-phosphate acyltransferase converts LPA into phosphatidic acid (1,2-diacyl-sn-glycerol 3-phosphate) by esterifying an acyl-group to the sn-2 position of the glycerol backbone. Next, magnesium-dependent phosphatidate phosphatase catalyzes the conversion of phosphatidic acid into diacylglycerol. Last, the enzyme diacylglycerol O-acyltransferase synthesizes triacylglycerol from diacylglycerol and a fatty acyl-CoA.

## Proteins
Glycerol-3-phosphate acyltransferase 1, mitochondrial (GPAM, Q9HCL2); Glycerol-3-phosphate dehydrogenase [NAD(+)], cytoplasmic (GPD1, P21695); 1-acyl-sn-glycerol-3-phosphate acyltransferase alpha (AGPAT1, Q99943); Diacylglycerol O-acyltransferase 1 (DGAT1, O75907); Phosphatidate phosphatase LPIN1 (LPIN1, Q14693)

## Metabolites
Coenzyme A; DG(i-24:0/i-14:0/0:0); Dihydroxyacetone phosphate; Glycerol 3-phosphate; Hydrogen Ion; Isotetracosanoyl-CoA; Isotetradecanoyl-CoA; LPA(i-24:0/0:0); NAD; NADH; PA(i-24:0/i-14:0); Phosphate; TG(i-24:0/i-14:0/13:0); Tridecanoyl-CoA; Water

## Reactions
1. NADH + Dihydroxyacetone phosphate + Hydrogen Ion => NAD + Glycerol 3-phosphate; catalysed by Glycerol-3-phosphate dehydrogenase [NAD(+)], cytoplasmic (GPD1)
2. Isotetracosanoyl-CoA + Glycerol 3-phosphate => Coenzyme A + LPA(i-24:0/0:0); catalysed by Glycerol-3-phosphate acyltransferase 1, mitochondrial (GPAM)
3. LPA(i-24:0/0:0) + Isotetradecanoyl-CoA => Coenzyme A + PA(i-24:0/i-14:0); catalysed by 1-acyl-sn-glycerol-3-phosphate acyltransferase alpha (AGPAT1)
4. Water + PA(i-24:0/i-14:0) => DG(i-24:0/i-14:0/0:0) + Phosphate; catalysed by Phosphatidate phosphatase LPIN1 (LPIN1)
5. Tridecanoyl-CoA + DG(i-24:0/i-14:0/0:0) => Coenzyme A + TG(i-24:0/i-14:0/13:0); catalysed by Diacylglycerol O-acyltransferase 1 (DGAT1)

## Linked pathways
Glycolysis via Dihydroxyacetone phosphate

## References
PMID 18238778, PMID 21873652, PMID 16214399, PMID 8944226, PMID 24549054, PMID 7772607, PMID 14702039, PMID 17974005

Pathway: De Novo Triacylglycerol Biosynthesis TG(i-24:0/i-14:0/13:0) (SMP0043032, PW043936)